Phosphatidylethanolamine Biosynthesis PE(14:0/PGE1) (SMP0127117, PW128736)

Organism: Homo sapiens
Category: Metabolite Pathway / Metabolic

Description
Phosphatidylethanolamines (PE) are a class of phospholipids that incorporate a phosphoric acid headgroup into a diacylglycerol backbone. They are the second most abundant phospholipid in eukaryotic cell membranes, and contrary to phosphatidylcholine, it is concentrated with phosphatidylserine in the cell membrane's inner leaflet. In Homo sapiens, there exist two phosphatidylethanolamine biosynthesis pathways. In the visualization, all enzymes that are dark green in colour are membrane-localized. The first pathway synthesizes phosphatidylethanolamine from ethanolamine via the Kennedy pathway. First, the cytosol-localized enzyme choline/ethanolamine kinase catalyzes the conversion of choline into phosphocholine. Second, choline-phosphate cytidylyltransferase, localized to the endoplasmic reticulum membrane, catalyzes the conversion of phosphocholine to CDP-choline. Last, choline/ethanolaminephosphotransferase catalyzes phosphatidylcholine biosynthesis from CDP-choline. It requires either magnesium or manganese ions as cofactors. Phosphatidylethanolamine is also synthesized from phosphatidylserine at the mitochondrial inner membrane by phosphatidylserine decarboxylase. Phosphatidylserine, itself, is synthesized using a base-exchange reaction with phosphatidylcholine. This reaction is catalyzed by phosphatidylserine synthase which is located in the endoplasmic reticulum membrane.

Reactions among these elements
1. Ethanolamine + Adenosine triphosphate => O-Phosphoethanolamine + Adenosine diphosphate + Hydrogen Ion; enzyme: Choline/ethanolamine kinase (CHKA)
2. Cytidine triphosphate + O-Phosphoethanolamine => Pyrophosphate + CDP-ethanolamine; enzyme: Ethanolamine-phosphate cytidylyltransferase (PCYT2)

Proteins
Choline/ethanolamine kinase (CHKB, Q9Y259); Ethanolamine-phosphate cytidylyltransferase (PCYT2, Q99447); PhosphatidylSerine SYnthase; Choline/EthanolaminePhosphoTransferase

Genes in the diagram
CHKA, PTDSS1, PISD, CEPT1

Metabolites
Adenosine diphosphate; Adenosine triphosphate; Carbon dioxide; CDP-ethanolamine; Choline; Cytidine monophosphate; Cytidine triphosphate; Ethanolamine; Hydrogen Ion; L-Serine; O-Phosphoethanolamine; Phosphatidylcholine; Pyrophosphate

References
PMID 22791820, PMID 10893425, PMID 19915674, PMID 1618328, PMID 16554811, PMID 15489334, PMID 9083101, PMID 14702039